One subsystem of BiGGr 562_30350, a genome-scale metabolic model of Escherichia coli (genome 562.30350): 52 reactions and 105 genes.
The model file names no subsystems; reactions are grouped by the subsystem or pathway that their identifiers have in BiGG, VMH, KEGG or MetaCyc, so a group may be only a fragment of its pathway.

1. glycerol-3-phosphate dehydrogenase (ubiquinone-8)
   sn-glycerol 3-phosphate(2-) + ubiquinone-8 → glycerone phosphate(2-) + ubiquinol-8  (cytosol)
   Genes: (FIEJCOKB_01551 and FIEJCOKB_01552 and FIEJCOKB_01553) or FIEJCOKB_00297

2. gamma-butyrobetainyl-CoA: carnitine CoA transferase, EC 2.8.3.21
   gamma-butyrobetainyl-CoA(3-) + (R)-carnitine ⇌ (R)-carnitinyl-CoA(3-) + 4-(trimethylammonio)butanoate  (cytosol)
   Genes: FIEJCOKB_03953

3. crotonobetainyl-CoA: carnitine CoA transferase, EC 2.8.3.21
   (R)-carnitine + (E)-4-(trimethylammonio)but-2-enoyl-CoA(3-) ⇌ (R)-carnitinyl-CoA(3-) + (E)-4-(trimethylammonio)but-2-enoate  (cytosol)
   Genes: FIEJCOKB_03953

4. Carnityl-CoA dehydratse, EC 4.2.1.149
   (R)-carnitinyl-CoA(3-) ⇌ (E)-4-(trimethylammonio)but-2-enoyl-CoA(3-) + water  (cytosol)
   Genes: FIEJCOKB_03955

5. carnitine-CoA racemase, EC 5.1.1
   (R)-carnitinyl-CoA(3-) ⇌ (S)-carnitinyl-CoA(3-)  (cytosol)
   Genes: FIEJCOKB_03955

6. Crotonobetaine-CoA Ligase
   ATP(4-) + coenzyme A(4-) + (E)-4-(trimethylammonio)but-2-enoate → ADP(3-) + (E)-4-(trimethylammonio)but-2-enoyl-CoA(3-) + hydrogenphosphate  (cytosol)
   Genes: FIEJCOKB_03954

7. ATP synthase (four protons for one ATP) (periplasm), EC 3.6.3.14
   ADP(3-) [cytosol] + 4 hydron [periplasm] + hydrogenphosphate [cytosol] ⇌ ATP(4-) [cytosol] + water [cytosol] + 3 hydron [cytosol]
   Genes: (FIEJCOKB_04770 and (FIEJCOKB_04778 and FIEJCOKB_04776 and FIEJCOKB_04774 and FIEJCOKB_04775 and FIEJCOKB_04777) and (FIEJCOKB_04771 and FIEJCOKB_04773 and FIEJCOKB_04772)) or ((FIEJCOKB_04778 and FIEJCOKB_04776 and FIEJCOKB_04774 and FIEJCOKB_04775 and FIEJCOKB_04777) and (FIEJCOKB_04771 and FIEJCOKB_04773 and FIEJCOKB_04772))

8. polyphosphate kinase
   ATP(4-) + diphosphate(3-) → ADP(3-) + triphosphate(4-)  (cytosol)
   Genes: FIEJCOKB_01324

9. polyphosphate kinase
   ATP(4-) + hydrogenphosphate → ADP(3-) + diphosphate(3-)  (cytosol)
   Genes: FIEJCOKB_01324

10. D-Carnitine-CoA Ligase
   ATP(4-) + coenzyme A(4-) + (S)-carnitine → ADP(3-) + (S)-carnitinyl-CoA(3-) + hydrogenphosphate  (cytosol)
   Genes: FIEJCOKB_03954

11. Carnitine-CoA Ligase
   ATP(4-) + coenzyme A(4-) + (R)-carnitine → ADP(3-) + (R)-carnitinyl-CoA(3-) + hydrogenphosphate  (cytosol)
   Genes: FIEJCOKB_03952

12. NADH dehydrogenase (demethylmenaquinone-8 & 0 protons)
   2-demethylmenaquinone-8 + hydron + NADH(2-) → 2-demethylmenaquinol-8 + NAD(1-)  (cytosol)
   Genes: FIEJCOKB_02809 or FIEJCOKB_02906 or FIEJCOKB_03945 or FIEJCOKB_04796

13. Trimethylamine N-oxide reductase (demethylmenaquinol 8)
   2-demethylmenaquinol-8 + hydron + trimethylamine N-oxide → 2-demethylmenaquinone-8 + water + trimethylammonium  (cytosol)
   Genes: FIEJCOKB_03055 and FIEJCOKB_03054 and FIEJCOKB_03056

14. glycerol-3-phosphate dehydrogenase (demethylmenaquinone-8), EC 1.1.99.5
   2-demethylmenaquinone-8 + sn-glycerol 3-phosphate(2-) → 2-demethylmenaquinol-8 + glycerone phosphate(2-)  (cytosol)
   Genes: FIEJCOKB_01551 and FIEJCOKB_01552 and FIEJCOKB_01553

15. Dimethyl sulfoxide reductase (Demethylmenaquinol 8)
   2-demethylmenaquinol-8 + dimethyl sulfoxide → 2-demethylmenaquinone-8 + dimethyl sulfide + water  (cytosol)
   Genes: FIEJCOKB_03055 and FIEJCOKB_03054 and FIEJCOKB_03056

16. NADPH Quinone Reductase (2-Demethylmenaquinone-8)
   2-demethylmenaquinone-8 + hydron + NADPH(4-) → 2-demethylmenaquinol-8 + NADP(3-)  (cytosol)
   Genes: FIEJCOKB_00687

17. Trimethylamine N-oxide reductase (demethylmenaquinol 8) (periplasm)
   2-demethylmenaquinol-8 [cytosol] + hydron [periplasm] + trimethylamine N-oxide [periplasm] → 2-demethylmenaquinone-8 [cytosol] + water [periplasm] + trimethylammonium [periplasm]
   Genes: (FIEJCOKB_02912 and FIEJCOKB_02913) or (FIEJCOKB_02020 and FIEJCOKB_02019)

18. Hydrogenase (Demethylmenaquinone-8: 2 protons) (periplasm), EC 1.18.99.1
   2-demethylmenaquinone-8 [cytosol] + dihydrogen [cytosol] + 2 hydron [cytosol] → 2-demethylmenaquinol-8 [cytosol] + 2 hydron [periplasm]
   Genes: (FIEJCOKB_02928 and FIEJCOKB_02927 and FIEJCOKB_02929) or (FIEJCOKB_00724 and FIEJCOKB_00721 and FIEJCOKB_00722 and FIEJCOKB_00723)

19. Dimethyl sulfoxide reductase (Demethylmenaquinol 8) (periplasm)
   2-demethylmenaquinol-8 [cytosol] + dimethyl sulfoxide [periplasm] → 2-demethylmenaquinone-8 [cytosol] + dimethyl sulfide [periplasm] + water [periplasm]
   Genes: FIEJCOKB_02020 and FIEJCOKB_02019

20. NADH dehydrogenase (demethylmenaquinone-8 & 3 protons) (periplasm), EC 1.6.5.3
   2-demethylmenaquinone-8 [cytosol] + 4 hydron [cytosol] + NADH(2-) [cytosol] → 2-demethylmenaquinol-8 [cytosol] + 3 hydron [periplasm] + NAD(1-) [cytosol]
   Genes: FIEJCOKB_01517 and FIEJCOKB_01519 and FIEJCOKB_01512 and FIEJCOKB_01514 and FIEJCOKB_01518 and FIEJCOKB_01508 and FIEJCOKB_01520 and FIEJCOKB_01509 and FIEJCOKB_01513 and FIEJCOKB_01515 and FIEJCOKB_01510 and FIEJCOKB_01516 and FIEJCOKB_01511

21. NAD(P) transhydrogenase (periplasm), EC 1.6.1.1
   2 hydron [periplasm] + NADH(2-) [cytosol] + NADP(3-) [cytosol] → 2 hydron [cytosol] + NAD(1-) [cytosol] + NADPH(4-) [cytosol]
   Genes: FIEJCOKB_02290 and FIEJCOKB_02289

22. NADH dehydrogenase (menaquinone-8 & 0 protons)
   hydron + menaquinone-8 + NADH(2-) → menaquinol-8 + NAD(1-)  (cytosol)
   Genes: FIEJCOKB_02809 or FIEJCOKB_04796 or FIEJCOKB_03945 or FIEJCOKB_02906

23. Dimethyl sulfoxide reductase (Menaquinol 8)
   dimethyl sulfoxide + menaquinol-8 → dimethyl sulfide + water + menaquinone-8  (cytosol)
   Genes: (FIEJCOKB_02303 and FIEJCOKB_02302 and FIEJCOKB_02304 and FIEJCOKB_02306) or (FIEJCOKB_03055 and FIEJCOKB_03054 and FIEJCOKB_03056)

24. glycerol-3-phosphate dehydrogenase (menaquinone-8)
   sn-glycerol 3-phosphate(2-) + menaquinone-8 → glycerone phosphate(2-) + menaquinol-8  (cytosol)
   Genes: FIEJCOKB_01551 and FIEJCOKB_01552 and FIEJCOKB_01553

25. Trimethylamine N-oxide reductase (menaquinol 8)
   hydron + menaquinol-8 + trimethylamine N-oxide → water + menaquinone-8 + trimethylammonium  (cytosol)
   Genes: (FIEJCOKB_03055 and FIEJCOKB_03054 and FIEJCOKB_03056) or (FIEJCOKB_02303 and FIEJCOKB_02302 and FIEJCOKB_02304 and FIEJCOKB_02306)

26. Hydrogenase (menaquinone8: 2 protons) (periplasm)
   dihydrogen [cytosol] + 2 hydron [cytosol] + menaquinone-8 [cytosol] → 2 hydron [periplasm] + menaquinol-8 [cytosol]
   Genes: (FIEJCOKB_02928 and FIEJCOKB_02927 and FIEJCOKB_02929) or (FIEJCOKB_00724 and FIEJCOKB_00721 and FIEJCOKB_00722 and FIEJCOKB_00723)

27. Trimethylamine N-oxide reductase (menaquinol 8) (periplasm)
   hydron [periplasm] + menaquinol-8 [cytosol] + trimethylamine N-oxide [periplasm] → water [periplasm] + menaquinone-8 [cytosol] + trimethylammonium [periplasm]
   Genes: (FIEJCOKB_02912 and FIEJCOKB_02913) or (FIEJCOKB_02020 and FIEJCOKB_02019)

28. L-Lactate dehydrogenase (menaquinone), EC 1.1.2.3
   (S)-lactate + menaquinone-8 → menaquinol-8 + pyruvate  (cytosol)
   Genes: (FIEJCOKB_03663 and FIEJCOKB_03661 and FIEJCOKB_03662) or FIEJCOKB_00104

29. Nitrate reductase (Menaquinol-8) (periplasm)
   2 hydron [cytosol] + menaquinol-8 [cytosol] + nitrate [cytosol] → water [cytosol] + 2 hydron [periplasm] + menaquinone-8 [cytosol] + nitrite [cytosol]
   Genes: (FIEJCOKB_02371 and FIEJCOKB_02370 and FIEJCOKB_02372 and FIEJCOKB_02373) or (FIEJCOKB_02622 and FIEJCOKB_02619 and FIEJCOKB_02620 and FIEJCOKB_02621)

30. NADPH Quinone Reductase (Menaquinone-8)
   hydron + menaquinone-8 + NADPH(4-) → menaquinol-8 + NADP(3-)  (cytosol)
   Genes: FIEJCOKB_00687

31. Dimethyl sulfoxide reductase (Menaquinol 8) (periplasm)
   dimethyl sulfoxide [periplasm] + menaquinol-8 [cytosol] → dimethyl sulfide [periplasm] + water [periplasm] + menaquinone-8 [cytosol]
   Genes: FIEJCOKB_02020 and FIEJCOKB_02019

32. NADH dehydrogenase (menaquinone-8 & 3 protons) (periplasm), EC 1.6.5.3
   4 hydron [cytosol] + menaquinone-8 [cytosol] + NADH(2-) [cytosol] → 3 hydron [periplasm] + menaquinol-8 [cytosol] + NAD(1-) [cytosol]
   Genes: FIEJCOKB_01517 and FIEJCOKB_01519 and FIEJCOKB_01512 and FIEJCOKB_01514 and FIEJCOKB_01518 and FIEJCOKB_01508 and FIEJCOKB_01520 and FIEJCOKB_01509 and FIEJCOKB_01513 and FIEJCOKB_01515 and FIEJCOKB_01510 and FIEJCOKB_01516 and FIEJCOKB_01511

33. cytochrome oxidase bd (menaquinol-8: 2 protons) (periplasm)
   2 hydron [cytosol] + menaquinol-8 [cytosol] + 0.5 dioxygen [cytosol] → water [cytosol] + 2 hydron [periplasm] + menaquinone-8 [cytosol]
   Genes: FIEJCOKB_02923 and FIEJCOKB_02922

34. Formate Dehydrogenase (menaquinone-8) (periplasm)
   formate [periplasm] + 2 hydron [cytosol] + menaquinone-8 [cytosol] → carbon dioxide [periplasm] + hydron [periplasm] + menaquinol-8 [cytosol]
   Genes: (FIEJCOKB_02367 and FIEJCOKB_02364 and FIEJCOKB_02365) or (FIEJCOKB_04598 and FIEJCOKB_04596 and FIEJCOKB_04599)

35. quinol monooxygenase (menaquinol 8)
   menaquinol-8 + 2 dioxygen → 2 hydron + menaquinone-8 + 2 superoxide  (cytosol)
   Genes: FIEJCOKB_00686

36. Thioredoxin reductase (NADPH)
   Oxidized thioredoxin + hydron + NADPH(4-) → Reduced thioredoxin + NADP(3-)  (cytosol)
   Genes: (FIEJCOKB_03113 and FIEJCOKB_04733) or (FIEJCOKB_01245 and FIEJCOKB_03113)

37. nitrite Reductase (NADH), EC 1.7.1.15, 1.7.1.4
   5 hydron + 3 NADH(2-) + nitrite → 2 water + 3 NAD(1-) + ammonium  (cytosol)
   Genes: FIEJCOKB_00350 and FIEJCOKB_00351

38. NAD transhydrogenase, EC 1.6.1.1, 1.6.1.2, 1.6.1.3
   NAD(1-) + NADPH(4-) → NADH(2-) + NADP(3-)  (cytosol)
   Genes: FIEJCOKB_04531

39. NADH dehydrogenase (ubiquinone-8 )
   hydron + NADH(2-) + ubiquinone-8 → NAD(1-) + ubiquinol-8  (cytosol)
   Genes: FIEJCOKB_02809 or FIEJCOKB_03945 or FIEJCOKB_04796 or FIEJCOKB_02906

40. NADH dehydrogenase (ubiquinone-8 & 3 protons) (periplasm), EC 1.6.5.3
   4 hydron [cytosol] + NADH(2-) [cytosol] + ubiquinone-8 [cytosol] → 3 hydron [periplasm] + NAD(1-) [cytosol] + ubiquinol-8 [cytosol]
   Genes: FIEJCOKB_00951

41. cytochrome oxidase bd (ubiquinol-8: 2 protons) (periplasm)
   2 hydron [cytosol] + 0.5 dioxygen [cytosol] + ubiquinol-8 [cytosol] → water [cytosol] + 2 hydron [periplasm] + ubiquinone-8 [cytosol]
   Genes: (FIEJCOKB_02923 and FIEJCOKB_02922) or (FIEJCOKB_03267 and FIEJCOKB_03268 and FIEJCOKB_03266)

42. NADPH Quinone Reductase (Ubiquinone-8)
   hydron + NADPH(4-) + ubiquinone-8 → NADP(3-) + ubiquinol-8  (cytosol)
   Genes: FIEJCOKB_00687

43. Nitrate reductase (Ubiquinol-8) (periplasm)
   2 hydron [cytosol] + nitrate [cytosol] + ubiquinol-8 [cytosol] → water [cytosol] + 2 hydron [periplasm] + nitrite [cytosol] + ubiquinone-8 [cytosol]
   Genes: (FIEJCOKB_02371 and FIEJCOKB_02370 and FIEJCOKB_02372 and FIEJCOKB_02373) or (FIEJCOKB_02622 and FIEJCOKB_02619 and FIEJCOKB_02620 and FIEJCOKB_02621)

44. hydrogenase (ubiquinone-8: 2 protons) (periplasm)
   dihydrogen [cytosol] + 2 hydron [cytosol] + ubiquinone-8 [cytosol] → 2 hydron [periplasm] + ubiquinol-8 [cytosol]
   Genes: (FIEJCOKB_02928 and FIEJCOKB_02927 and FIEJCOKB_02929) or (FIEJCOKB_00724 and FIEJCOKB_00721 and FIEJCOKB_00722 and FIEJCOKB_00723) or (FIEJCOKB_01125 and FIEJCOKB_01124 and FIEJCOKB_01123 and FIEJCOKB_01127 and FIEJCOKB_01126 and FIEJCOKB_01128)

45. cytochrome oxidase bo3 (ubiquinol-8: 4 protons) (periplasm)
   4 hydron [cytosol] + 0.5 dioxygen [cytosol] + ubiquinol-8 [cytosol] → water [cytosol] + 4 hydron [periplasm] + ubiquinone-8 [cytosol]
   Genes: FIEJCOKB_03550 and FIEJCOKB_03551 and FIEJCOKB_03553 and FIEJCOKB_03552

46. formate dehydrogenase (quinone-8) (periplasm)
   formate [periplasm] + 2 hydron [cytosol] + ubiquinone-8 [cytosol] → carbon dioxide [periplasm] + hydron [periplasm] + ubiquinol-8 [cytosol]
   Genes: (FIEJCOKB_04598 and FIEJCOKB_04596 and FIEJCOKB_04599) or (FIEJCOKB_02367 and FIEJCOKB_02364 and FIEJCOKB_02365)

47. pyruvate oxidase
   water + pyruvate + ubiquinone-8 → acetate + carbon dioxide + ubiquinol-8  (cytosol)
   Genes: FIEJCOKB_03130

48. Glucose dehydrogenase (ubiquinone-8 as acceptor) (periplasm)
   D-glucopyranose [periplasm] + water [periplasm] + ubiquinone-8 [cytosol] → D-gluconate [periplasm] + hydron [periplasm] + ubiquinol-8 [cytosol]
   Genes: FIEJCOKB_03861 or FIEJCOKB_03164

49. L-Lactate dehydrogenase (ubiquinone), EC 1.1.2.3
   (S)-lactate + ubiquinone-8 → pyruvate + ubiquinol-8  (cytosol)
   Genes: (FIEJCOKB_03661 and FIEJCOKB_03663 and FIEJCOKB_03662) or FIEJCOKB_00104

50. D-lactate dehydrogenase
   (R)-lactate + ubiquinone-8 → pyruvate + ubiquinol-8  (cytosol)
   Genes: FIEJCOKB_01659

51. quinol monooxygenase (Ubiquinol-8)
   2 dioxygen + ubiquinol-8 → 2 hydron + 2 superoxide + ubiquinone-8  (cytosol)
   Genes: FIEJCOKB_00686

52. succinate dehydrogenase (irreversible)
   ubiquinone-8 + succinate(2-) → fumarate(2-) + ubiquinol-8  (cytosol)
   Genes: FIEJCOKB_03280 and FIEJCOKB_03279 and FIEJCOKB_03278 and FIEJCOKB_03277

Subsystem: Oxidative Phosphorylation